SRR9205914.asm1 (Gibbons-Lab/2021_microbiome_course_data): Alternate Carbon and Nitrogen source, D Amino acids Metabolism
Organism: an organism or community that the file does not name
3 reactions and 1 gene.
The model file names no subsystems; reactions are grouped by the subsystem or pathway that their identifiers have in BiGG, VMH, KEGG or MetaCyc, so a group may be only a fragment of its pathway.

1. Cysteine racemase (DLCYSR)
   L-Cysteine <-> D-Cysteine  (cytosol)
   Genes: k141_63_40

2. Methionine racemase (DLMETR)
   L-Methionine <-> D-Methionine  (cytosol)
   Genes: k141_63_40

3. D Amino acid dehydrogenase  D met (DAAD4)
   FAD + H2O + D-Methionine -> 2-keto-4-methylthiobutyrate + FADH2 + Ammonium  (cytosol)